# Cardiolipin Biosynthesis CL(16:0/17:0/a-17:0/21:0) (SMP0664401)

Organism: Rattus norvegicus
Category: Metabolite Pathway / Metabolic
Propagated by homology from SMP0223891

## Summary
Cardiolipin (CL) is an important component of the inner mitochondrial membrane where it constitutes about 20% of the total lipid composition. It is essential for the optimal function of numerous enzymes that are involved in mitochondrial energy metabolism (Wikipedia). Cardiolipin biosynthesis occurs mainly in the mitochondria, but there also exists an alternative synthesis route for CDP-diacylglycerol that takes place in the endoplasmic reticulum. This second route may supplement this pathway. All membrane-localized enzymes are coloured dark green in the image. First, dihydroxyacetone phosphate (or glycerone phosphate) from glycolysis is used by the cytosolic enzyme glycerol-3-phosphate dehydrogenase [NAD(+)] to synthesize sn-glycerol 3-phosphate. Second, the mitochondrial outer membrane enzyme glycerol-3-phosphate acyltransferase esterifies an acyl-group to the sn-1 position of sn-glycerol 3-phosphate to form 1-acyl-sn-glycerol 3-phosphate (lysophosphatidic acid or LPA). Third, the enzyme 1-acyl-sn-glycerol-3-phosphate acyltransferase converts LPA into phosphatidic acid (PA or 1,2-diacyl-sn-glycerol 3-phosphate) by esterifying an acyl-group to the sn-2 position of the glycerol backbone. PA is then transferred to the inner mitochondrial membrane to continue cardiolipin synthesis. Fourth, magnesium-dependent phosphatidate cytidylyltransferase catalyzes the conversion of PA into CDP-diacylglycerol. Fifth, CDP-diacylglycerol--glycerol-3-phosphate 3-phosphatidyltransferase synthesizes phosphatidylglycerophosphate (PGP). Sixth, phosphatidylglycerophosphatase and protein-tyrosine phosphatase dephosphorylates PGP to form phosphatidylglycerol (PG). Last, cardiolipin synthase catalyzes the synthesis of cardiolipin by transferring a phosphatidyl group from a second CDP-diacylglycerol to PG. It requires a divalent metal cation cofactor.

## References
PMID 15057822, PMID 22673903, PMID 15489334, PMID 15632090